One subsystem of 747.973 (emmamglass/Bacterial_Pathogens_GENRE_Database), a genome-scale metabolic model of Pasteurella multocida: 12 reactions and 3 genes.
The model file names no subsystems; reactions are grouped by the subsystem or pathway that their identifiers have in BiGG, VMH, KEGG or MetaCyc, so a group may be only a fragment of its pathway.
Identifiers like dex:HWD60_13890 are KEGG genes, often of other species, which seem to stand in for this genome's matching genes.

1. (S)-3-Hydroxyisobutyryl-CoA hydro-lyase, EC 4.2.1.17
   Methacrylyl-CoA + H2O <-> (S)-3-Hydroxyisobutyryl-CoA  (cytosol)
   Genes: dex:HWD60_13890

2. Enoyl-Coa Hydratase, 3-Hydroxyisovaleryl-Coa Forming, EC 4.2.1.17
   Dimethylacryloyl-CoA + H2O <-> 3-Hydroxyisovaleryl-CoA  (cytosol)
   Genes: dex:HWD60_13890

3. Unsaturated Acyl-Coa Hydratase, EC 4.2.1.17
   2-methyl-3-hydroxy-butyryl-CoA <-> Tiglyl-CoA + H2O  (cytosol)
   Genes: dex:HWD60_13890

4. Valine Transaminase, EC 2.6.1.42, 2.6.1.6
   2-Oxoglutarate + L-Valine <-> L-Glutamate + 3-Methyl-2-oxobutanoate  (cytosol)
   Genes: pdag:4362423_00907

5. Isoleucine Transaminase, EC 2.6.1.42
   2-Oxoglutarate + L-Isoleucine <-> L-Glutamate + 3MOP  (cytosol)
   Genes: pdag:4362423_00907

6. BRANCHED-CHAINAMINOTRANSFERLEU-RXN, EC 2.6.1.42, 2.6.1.6, 2.6.1.67
   2-Oxoglutarate + L-Leucine <-> L-Glutamate + 4MOP  (cytosol)
   Genes: pdag:4362423_00907

7. 3-methyl-2-oxobutanoate dehydrogenase, 4-Methyl-2-oxopentanoate transforming, EC 1.2.4.4
   TPP + 4MOP + H+ <-> 3-Methyl-1-hydroxybutyl-TPP + CO2  (cytosol)
   Genes: vbs:EGM51_15505

8. rxn07433, EC 1.2.4.4
   Lipoamide + 3-Methyl-1-hydroxybutyl-TPP <-> S-(3-Methylbutanoyl)-dihydrolipoamide-E + TPP + H+  (cytosol)
   Genes: vbs:EGM51_15505

9. rxn07435, EC 1.2.4.4
   Lipoamide + 2-Methyl-1-hydroxybutyl-TPP <-> S-(2-Methylbutanoyl)-dihydrolipoamide-E + TPP + H+  (cytosol)
   Genes: vbs:EGM51_15505

10. 3-methyl-2-oxobutanoate dehydrogenase, 3-Methyl-2-oxopentanoate transforming, EC 1.2.4.4
   3MOP + TPP + H+ <-> CO2 + 2-Methyl-1-hydroxybutyl-TPP  (cytosol)
   Genes: vbs:EGM51_15505

11. 3-methyl-2-oxobutanoate dehydrogenase, 2-Methyl-1-hydroxypropyl-ThPP transforming, EC 1.2.4.4
   2-Methyl-1-hydroxypropyl-TPP + Lipoamide <-> TPP + S-(2-Methylpropionyl)-dihydrolipoamide  (cytosol)
   Genes: vbs:EGM51_15505

12. 3-methyl-2-oxobutanoate dehydrogenase, EC 1.2.4.4
   TPP + H+ + 3-Methyl-2-oxobutanoate <-> CO2 + 2-Methyl-1-hydroxypropyl-TPP  (cytosol)
   Genes: vbs:EGM51_15505

Genes: vbs:EGM51_15505, dex:HWD60_13890, pdag:4362423_00907

Subsystem: Valine, leucine and isoleucine degradation